Sulfur cycle - Pseudomonas aeruginosa PA1R
KEGG pathway paer01320
Organism: Pseudomonas aeruginosa PA1R (Prokaryotes > Bacteria > other Gammaproteobacteria > Pseudomonas)
Projected from a reference pathway through KEGG orthologs, so not all of it need apply to this organism.
Class: Pathway map

[Assimilatory sulfate reduction, sulfate => H2S (module M00176, complete in this genome)]
(1) Sulfate => Adenylyl sulfate. ATP + Sulfate <=> Diphosphate + Adenylyl sulfate (R00529, EC 2.7.7.4). Catalysed by bifunctional enzyme CysN/CysC: PA1R_gp2342; sulfate adenylyltransferase subunit 2: PA1R_gp2343.
(2) Adenylyl sulfate => 3'-Phosphoadenylyl sulfate. ATP + Adenylyl sulfate <=> ADP + 3'-Phosphoadenylyl sulfate (R00509, EC 2.7.1.25). Catalysed by bifunctional enzyme CysN/CysC: PA1R_gp2342.
(3) 3'-Phosphoadenylyl sulfate => Sulfite. Thioredoxin + 3'-Phosphoadenylyl sulfate <=> Thioredoxin disulfide + Sulfite + Adenosine 3',5'-bisphosphate (R02021, EC 1.8.4.8). Catalysed by phosphoadenosine phosphosulfate reductase: PA1R_gp5333, PA1R_gp5373.
(4) Sulfite => Hydrogen sulfide. Hydrogen sulfide + 3 NADP+ + 3 H2O <=> Sulfite + 3 NADPH + 3 H+ (R00858, EC 1.8.1.2). Catalysed by sulfite reductase (NADPH) flavoprotein alpha-component: PA1R_gp2414; sulfite reductase (NADPH) hemoprotein beta-component: PA1R_gp2021, PA1R_gp5463.

[Further reactions]
  Thiosulfate => Tetrathionate. 2 Thiosulfate + 2 Ferricytochrome c <=> Tetrathionate + 2 Ferrocytochrome c (R00029, EC 1.8.2.2). Catalysed by thiosulfate dehydrogenase: PA1R_gp0277, PA1R_gp2475.
  Hydrogen sulfide => L-Cysteine. O-Acetyl-L-serine + Hydrogen sulfide <=> L-Cysteine + Acetate (R00897, EC 2.5.1.47). Catalysed by cysteine synthase: PA1R_gp0517.

[Modules complete in this genome]
  Cysteine biosynthesis, serine => cysteine (M00021)
  Assimilatory sulfate reduction, sulfate => H2S (M00176)
